One subsystem of blankName (SysBioChalmers/Yarrowia_Multifactor), a genome-scale metabolic model of Yarrowia lipolytica CLIB122: 56 reactions.

- CoA [cytoplasm] => CoA [lipid particle]. coenzyme A: cytoplasm to LP, no gene assigned.
- CoA [lipid particle] => CoA [cytoplasm]. coenzyme A: cytoplasm to LP (reversible), no gene assigned.
- NADPH [cytoplasm] => NADPH [lipid particle]. NADPH transport, cytoplasm-lipid particle, no gene assigned.
- NADPH [lipid particle] => NADPH [cytoplasm]. NADPH transport, cytoplasm-lipid particle (reversible), no gene assigned.
- ATP [cytoplasm] => ATP [lipid particle]. ATP transport, cytoplasm-lipid particle, no gene assigned.
- ATP [lipid particle] => ATP [cytoplasm]. ATP transport, cytoplasm-lipid particle (reversible), no gene assigned.
- AMP [cytoplasm] => AMP [lipid particle]. AMP transport, cytoplasm-lipid particle, no gene assigned.
- AMP [lipid particle] => AMP [cytoplasm]. AMP transport, cytoplasm-lipid particle (reversible), no gene assigned.
- diphosphate [cytoplasm] => diphosphate [lipid particle]. diphosphate transport, cytoplasm-lipid particle, no gene assigned.
- diphosphate [lipid particle] => diphosphate [cytoplasm]. diphosphate transport, cytoplasm-lipid particle (reversible), no gene assigned.
- H2O [cytoplasm] => H2O [lipid particle]. H2O transport, cytoplasm-lipid particle, no gene assigned.
- H2O [lipid particle] => H2O [cytoplasm]. H2O transport, cytoplasm-lipid particle (reversible), no gene assigned.
- ergosterol [cytoplasm] => ergosterol [lipid particle]. ergosterol transport, no gene assigned.
- ergosterol [lipid particle] => ergosterol [cytoplasm]. ergosterol transport (reversible), no gene assigned.
- H+_p+1 [cytoplasm] => H+_p+1 [lipid particle]. H+ diffusion, no gene assigned.
- H+_p+1 [lipid particle] => H+_p+1 [cytoplasm]. H+ diffusion (reversible), no gene assigned.
- palmitate [cytoplasm] => palmitate [lipid particle]. hexadecanoate (n-C16:0) transport, cytoplasm-lipid particle, no gene assigned.
- palmitate [lipid particle] => palmitate [cytoplasm]. hexadecanoate (n-C16:0) transport, cytoplasm-lipid particle (reversible), no gene assigned.
- palmitoleate [cytoplasm] => palmitoleate [lipid particle]. hexadecenoate (n-C16:1) transport, cytoplasm-lipid particle, no gene assigned.
- palmitoleate [lipid particle] => palmitoleate [cytoplasm]. hexadecenoate (n-C16:1) transport, cytoplasm-lipid particle (reversible), no gene assigned.
- stearate [cytoplasm] => stearate [lipid particle]. octadecanoate (n-C18:0) transport, cytoplasm-lipid particle, no gene assigned.
- stearate [lipid particle] => stearate [cytoplasm]. octadecanoate (n-C18:0) transport, cytoplasm-lipid particle (reversible), no gene assigned.
- oleate [cytoplasm] => oleate [lipid particle]. octadecenoate (n-C18:1) transport, cytoplasm-lipid particle, no gene assigned.
- oleate [lipid particle] => oleate [cytoplasm]. octadecenoate (n-C18:1) transport, cytoplasm-lipid particle (reversible), no gene assigned.
- lauroyl-CoA [cytoplasm] => lauroyl-CoA [lipid particle]. lauroyl-CoA transport, cytoplasm-lipid particle, no gene assigned.
- lauroyl-CoA [lipid particle] => lauroyl-CoA [cytoplasm]. lauroyl-CoA transport, cytoplasm-lipid particle (reversible), no gene assigned.
- myristoyl-CoA [cytoplasm] => myristoyl-CoA [lipid particle]. myristoyl-CoA transport, cytoplasm-lipid particle, no gene assigned.
- myristoyl-CoA [lipid particle] => myristoyl-CoA [cytoplasm]. myristoyl-CoA transport, cytoplasm-lipid particle (reversible), no gene assigned.
- palmitoyl-CoA [cytoplasm] => palmitoyl-CoA [lipid particle]. palmitoyl-CoA transport, cytoplasm-lipid particle, no gene assigned.
- palmitoyl-CoA [lipid particle] => palmitoyl-CoA [cytoplasm]. palmitoyl-CoA transport, cytoplasm-lipid particle (reversible), no gene assigned.
- palmitoleoyl-CoA [cytoplasm] => palmitoleoyl-CoA [lipid particle]. palmitoleoyl-CoA transport, cytoplasm-lipid particle, no gene assigned.
- palmitoleoyl-CoA [lipid particle] => palmitoleoyl-CoA [cytoplasm]. palmitoleoyl-CoA transport, cytoplasm-lipid particle (reversible), no gene assigned.
- stearoyl-CoA [cytoplasm] => stearoyl-CoA [lipid particle]. stearoyl-CoA transport, cytoplasm-lipid particle, no gene assigned.
- stearoyl-CoA [lipid particle] => stearoyl-CoA [cytoplasm]. stearoyl-CoA transport, cytoplasm-lipid particle (reversible), no gene assigned.
- oleoyl-CoA [cytoplasm] => oleoyl-CoA [lipid particle]. oleoyl-CoA transport, cytoplasm-lipid particle, no gene assigned.
- oleoyl-CoA [lipid particle] => oleoyl-CoA [cytoplasm]. oleoyl-CoA transport, cytoplasm-lipid particle (reversible), no gene assigned.
- glycerol 3-phosphate [cytoplasm] => glycerol 3-phosphate [lipid particle]. glycerol 3-phosphate transport, cytoplasm-lipid particle, no gene assigned.
- glycerol 3-phosphate [lipid particle] => glycerol 3-phosphate [cytoplasm]. glycerol 3-phosphate transport, cytoplasm-lipid particle (reversible), no gene assigned.
- dihydroxyacetone phosphate [cytoplasm] => dihydroxyacetone phosphate [lipid particle]. dihydroxyacetone phosphate transport, cytoplasm-lipid particle, no gene assigned.
- dihydroxyacetone phosphate [lipid particle] => dihydroxyacetone phosphate [cytoplasm]. dihydroxyacetone phosphate transport, cytoplasm-lipid particle (reversible), no gene assigned.
- NADP(+) [cytoplasm] => NADP(+) [lipid particle]. NADP(+) transport, cytoplasm-lipid particle, no gene assigned.
- NADP(+) [lipid particle] => NADP(+) [cytoplasm]. NADP(+) transport, cytoplasm-lipid particle (reversible), no gene assigned.
- diglyceride [cytoplasm] => diglyceride [lipid particle]. diglyceride transport, cytoplasm-lipid particle, no gene assigned.
- diglyceride [lipid particle] => diglyceride [cytoplasm]. diglyceride transport, cytoplasm-lipid particle (reversible), no gene assigned.
- glycerol [lipid particle] => glycerol [cytoplasm]. glycerol transport, lipid particle-cytoplasm, no gene assigned.
- glycerol [cytoplasm] => glycerol [lipid particle]. glycerol transport, lipid particle-cytoplasm (reversible), no gene assigned.
- docosanoyl-CoA [lipid particle] => docosanoyl-CoA [cytoplasm]. docosanoyl-CoA transport, lipid particle-cytoplasm, no gene assigned.
- docosanoyl-CoA [cytoplasm] => docosanoyl-CoA [lipid particle]. docosanoyl-CoA transport, lipid particle-cytoplasm (reversible), no gene assigned.
- tetracosanoyl-CoA [lipid particle] => tetracosanoyl-CoA [cytoplasm]. tetracosanoyl-CoA transport, lipid particle-cytoplasm, no gene assigned.
- tetracosanoyl-CoA [cytoplasm] => tetracosanoyl-CoA [lipid particle]. tetracosanoyl-CoA transport, lipid particle-cytoplasm (reversible), no gene assigned.
- hexacosanoyl-CoA [lipid particle] => hexacosanoyl-CoA [cytoplasm]. hexacosanoyl-CoA transport, lipid particle-cytoplasm, no gene assigned.
- hexacosanoyl-CoA [cytoplasm] => hexacosanoyl-CoA [lipid particle]. hexacosanoyl-CoA transport, lipid particle-cytoplasm (reversible), no gene assigned.
- linoleoyl-CoA [cytoplasm] => linoleoyl-CoA [lipid particle]. linoleoyl-CoA transport, cytoplasm-lipid particle, no gene assigned.
- linoleoyl-CoA [lipid particle] => linoleoyl-CoA [cytoplasm]. linoleoyl-CoA transport, cytoplasm-lipid particle (reversible), no gene assigned.
- linoleate [cytoplasm] => linoleate [lipid particle]. octadecenoate (n-C18:1) transport, no gene assigned.
- linoleate [lipid particle] => linoleate [cytoplasm]. octadecenoate (n-C18:1) transport (reversible), no gene assigned.

Subsystem: Transport, lipid particle